AGORA2 Cutibacterium acnes HL027PA2: Vitamin B2 metabolism
Organism: Cutibacterium acnes HL027PA2
13 reactions and 12 genes.

reaction | equation | compartment | EC | gene rule | PMID
DB4PS: 3,4-Dihydroxy-2-butanone-4-phosphate synthase | D-ribulose 5-phosphate(2-) → 3,4-dihydroxy-2-butanone 4-phosphate + Formate + H+ | cytosol | 4.1.99.12 | 765112.3.1618_6.peg | -
RBFSa: riboflavin synthase | 4-(1-D-Ribitylamino)-5-aminouracil + 3,4-dihydroxy-2-butanone 4-phosphate → 6,7-Dimethyl-8-(1-D-ribityl)lumazine + 2 H2O + phosphate | cytosol | 2.5.1.9 | 765112.3.1617_8.peg | -
RBFSb: riboflavin synthase | 2 6,7-Dimethyl-8-(1-D-ribityl)lumazine → 4-(1-D-Ribitylamino)-5-aminouracil + Riboflavin | cytosol | 2.5.1.9 | 765112.3.1619_10.peg | -
RBFK: Riboflavin Kinase | ATP + Riboflavin → ADP + FMN + H+ | cytosol | 2.7.1.26 | 765112.3.1432_17_19.peg | -
FMNAT: FMN Adenylyltransferase | ATP + FMN + H+ → FAD + Diphosphate | cytosol | 2.7.7.2 | 765112.3.1432_17_19.peg | -
DHPPDA2: diaminohydroxyphosphoribosylaminopryrimidine deaminase (25drapp) | 2,5-Diamino-6-(ribosylamino)-4-(3H)-pyrimidinone 5-phosphate + H2O + H+ → 5-Amino-6-(5-phosphoribosylamino)uracil + Ammonium | cytosol | 3.5.4.26 | 765112.3.1620_2_5.peg | -
APRAUR: 5-amino-6-(5-phosphoribosylamino)uracil reductase | 5-Amino-6-(5-phosphoribosylamino)uracil + H+ + NADPH → 5-Amino-6-(5-phosphoribitylamino)uracil + NADP+ | cytosol | 1.1.1.193 | 765112.3.1620_2_5.peg | -
PMDPHT: pyrimidine phosphatase | 5-Amino-6-(5-phosphoribitylamino)uracil + H2O → 4-(1-D-Ribitylamino)-5-aminouracil + phosphate | cytosol | 3.1.3.- | - | -
FERO: Ferroxidase | 4 Fe2+ + 4 H+ + O2 → 4 Fe3+ + 2 H2O | cytosol | 1.16.3.1 | HMPREF9610_RS05660 | -
GTPCII: GTP cyclohydrolase II | GTP + 3 H2O → 2,5-Diamino-6-hydroxy-4-(5-phosphoribosylamino)-pyrimidine + Formate + 2 H+ + Diphosphate | cytosol | 3.5.4.25 | 765112.3.1618_6.peg | -
DHPPDA: diaminohydroxyphosphoribosylaminopyrimidine deaminase | 2,5-Diamino-6-hydroxy-4-(5-phosphoribosylamino)-pyrimidine + H2O + H+ → 5-Amino-6-(5-phosphoribosylamino)uracil + Ammonium | cytosol | 3.5.4.26 | HMPREF9610_RS03570 and (WP_002514517.1 or HMPREF9610_RS03570) | -
GTPDPK: GTP diphosphokinase | ATP + GTP → AMP + Guanosine 3-diphosphate 5-triphosphate + H+ | cytosol | 2.7.6.5 | HMPREF9610_RS09145 or WP_002539211.1 | -
NTD5_a: 5-Nucleotidase (dTMP) | H2O + NMN → phosphate + N-Ribosylnicotinamide | cytosol | 3.1.3.35, 3.1.3.5, 3.1.3.89 | HMPREF9610_RS05480 or HMPREF9610_RS05475 | -